De Novo Triacylglycerol Biosynthesis TG(20:5(5Z,8Z,11Z,14Z,17Z)/22:5(4Z,7Z,10Z,13Z,16Z)/22:5(7Z,10Z,13Z,16Z,19Z)) (SMP0092246, PW093267)

Organism: Rattus norvegicus
Category: Metabolic

Description
A triglyceride (TG, triacylglycerol, TAG, or triacylglyceride) is an ester derived from glycerol and three fatty acids. Triglycerides are the main constituents of body fat in humans and other animals, as well as vegetable fat. They are also present in the blood to enable the bidirectional transference of adipose fat and blood glucose from the liver, and are a major component of human skin oils (Wikipedia). De novo biosynthesis of triglycerides is also known as the phosphatidic acid pathway, and it is mainly associated with the liver and adipose tissue. All membrane-localized enzymes are coloured dark green in the image. First, dihydroxyacetone phosphate (or glycerone phosphate) from glycolysis is used by the cytosolic enzyme glycerol-3-phosphate dehydrogenase [NAD(+)] to synthesize sn-glycerol 3-phosphate. Second, the mitochondrial outer membrane enzyme glycerol-3-phosphate acyltransferase esterifies an acyl-group to the sn-1 position of sn-glycerol 3-phosphate to form 1-acyl-sn-glycerol 3-phosphate (lysophosphatidic acid or LPA). The next three steps are localized to the endoplasmic reticulum membrane. The enzyme 1-acyl-sn-glycerol-3-phosphate acyltransferase converts LPA into phosphatidic acid (1,2-diacyl-sn-glycerol 3-phosphate) by esterifying an acyl-group to the sn-2 position of the glycerol backbone. Next, magnesium-dependent phosphatidate phosphatase catalyzes the conversion of phosphatidic acid into diacylglycerol. Last, the enzyme diacylglycerol O-acyltransferase synthesizes triacylglycerol from diacylglycerol and a fatty acyl-CoA.

Steps
1. NADH + Dihydroxyacetone phosphate + Hydrogen Ion => NAD + Glycerol 3-phosphate; catalysed by Glycerol-3-phosphate dehydrogenase [NAD(+)], cytoplasmic (Gpd1l)
2. Eicosapentaenoyl-CoA + Glycerol 3-phosphate => Coenzyme A + LPA(20:5(5Z,8Z,11Z,14Z,17Z)/0:0); catalysed by Glycerol-3-phosphate acyltransferase 2, mitochondrial (Gpat2)
3. Transport: LPA(20:5(5Z,8Z,11Z,14Z,17Z)/0:0) [Mitochondrial Outer Membrane] => LPA(20:5(5Z,8Z,11Z,14Z,17Z)/0:0) [Endoplasmic Reticulum Membrane]
4. Osbondoyl-CoA + LPA(20:5(5Z,8Z,11Z,14Z,17Z)/0:0) => Coenzyme A + PA(20:5(5Z,8Z,11Z,14Z,17Z)/22:5(4Z,7Z,10Z,13Z,16Z)); catalysed by 1-acylglycerol-3-phosphate O-acyltransferase 1
5. PA(20:5(5Z,8Z,11Z,14Z,17Z)/22:5(4Z,7Z,10Z,13Z,16Z)) + Water => DG(20:5(5Z,8Z,11Z,14Z,17Z)/22:5(4Z,7Z,10Z,13Z,16Z)/0:0) + Phosphate; catalysed by Lipin 2
6. Clupanodonoyl-CoA + DG(20:5(5Z,8Z,11Z,14Z,17Z)/22:5(4Z,7Z,10Z,13Z,16Z)/0:0) => Coenzyme A + TG(20:5(5Z,8Z,11Z,14Z,17Z)/22:5(4Z,7Z,10Z,13Z,16Z)/22:5(7Z,10Z,13Z,16Z,19Z)); catalysed by Diacylglycerol O-acyltransferase (Dgat1)

Linked pathways
Glycolysis via Dihydroxyacetone phosphate

Proteins
Glycerol-3-phosphate dehydrogenase [NAD(+)] (Gpd1l, D3ZAP9); Glycerol-3-phosphate acyltransferase 2, mitochondrial (Gpat2, D3ZI76); 1-acylglycerol-3-phosphate O-acyltransferase 1; Lipin 2; Diacylglycerol O-acyltransferase 1 (Dgat1, Q9ERM3)

Metabolites
Clupanodonoyl-CoA; Coenzyme A; DG(20:5(5Z,8Z,11Z,14Z,17Z)/22:5(4Z,7Z,10Z,13Z,16Z)/0:0); Dihydroxyacetone phosphate; Eicosapentaenoyl-CoA; Glycerol 3-phosphate; Hydrogen Ion; LPA(20:5(5Z,8Z,11Z,14Z,17Z)/0:0); NAD; NADH; Osbondoyl-CoA; PA(20:5(5Z,8Z,11Z,14Z,17Z)/22:5(4Z,7Z,10Z,13Z,16Z)); Phosphate; TG(20:5(5Z,8Z,11Z,14Z,17Z)/22:5(4Z,7Z,10Z,13Z,16Z)/22:5(7Z,10Z,13Z,16Z,19Z)); Water